# Purine metabolism - Streptococcus pneumoniae SPN994039 (serotype 3)
KEGG pathway spno00230
Organism: Streptococcus pneumoniae SPN994039 (serotype 3) (Prokaryotes > Bacteria > Bacilli > Streptococcus)
Projected from a reference pathway through KEGG orthologs, so not all of it need apply to this organism.
Class: Metabolism > Nucleotide metabolism

[De novo purine biosynthesis, PRPP + glutamine => IMP (module M00048, complete in this genome)]
1) 5-Phospho-alpha-D-ribose 1-diphosphate + L-Glutamine => 5-Phosphoribosylamine. 5-Phosphoribosylamine + Diphosphate + L-Glutamate <=> L-Glutamine + 5-Phospho-alpha-D-ribose 1-diphosphate + H2O (R01072, EC 2.4.2.14). Catalysed by amidophosphoribosyltransferase: purF (SPN994039_00910).
2) 5-Phosphoribosylamine => 5'-Phosphoribosylglycinamide. ATP + 5-Phosphoribosylamine + Glycine <=> ADP + Orthophosphate + 5'-Phosphoribosylglycinamide (R04144, EC 6.3.4.13). Catalysed by phosphoribosylamine---glycine ligase: purD (SPN994039_00960).
3) 5'-Phosphoribosylglycinamide => 5'-Phosphoribosyl-N-formylglycinamide. 10-Formyltetrahydrofolate + 5'-Phosphoribosylglycinamide <=> Tetrahydrofolate + 5'-Phosphoribosyl-N-formylglycinamide (R04325, EC 2.1.2.2). Catalysed by phosphoribosylglycinamide formyltransferase 1: purN (SPN994039_00930).
4) 5'-Phosphoribosyl-N-formylglycinamide => 2-(Formamido)-N1-(5'-phosphoribosyl)acetamidine. ATP + 5'-Phosphoribosyl-N-formylglycinamide + L-Glutamine + H2O <=> ADP + Orthophosphate + 2-(Formamido)-N1-(5'-phosphoribosyl)acetamidine + L-Glutamate (R04463, EC 6.3.5.3). Catalysed by phosphoribosylformylglycinamidine synthase: SPN994039_00900.
5) 2-(Formamido)-N1-(5'-phosphoribosyl)acetamidine => Aminoimidazole ribotide. ATP + 2-(Formamido)-N1-(5'-phosphoribosyl)acetamidine <=> ADP + Orthophosphate + Aminoimidazole ribotide (R04208, EC 6.3.3.1). Catalysed by phosphoribosylformylglycinamidine cyclo-ligase: purM (SPN994039_00920).
6) Aminoimidazole ribotide => 5-Carboxyamino-1-(5-phospho-D-ribosyl)imidazole. ATP + Aminoimidazole ribotide + HCO3- <=> ADP + Orthophosphate + 5-Carboxyamino-1-(5-phospho-D-ribosyl)imidazole (R07404, EC 6.3.4.18). Catalysed by 5-(carboxyamino)imidazole ribonucleotide synthase: purK (SPN994039_00980).
7) 5-Carboxyamino-1-(5-phospho-D-ribosyl)imidazole <=> 1-(5-Phospho-D-ribosyl)-5-amino-4-imidazolecarboxylate (R07405, EC 5.4.99.18). Catalysed by 5-(carboxyamino)imidazole ribonucleotide mutase: purE (SPN994039_00970).
8) 1-(5-Phospho-D-ribosyl)-5-amino-4-imidazolecarboxylate <=> 1-(5'-Phosphoribosyl)-5-amino-4-(N-succinocarboxamide)-imidazole. ATP + 1-(5-Phospho-D-ribosyl)-5-amino-4-imidazolecarboxylate + L-Aspartate <=> ADP + Orthophosphate + 1-(5'-Phosphoribosyl)-5-amino-4-(N-succinocarboxamide)-imidazole (R04591, EC 6.3.2.6). Catalysed by phosphoribosylaminoimidazole-succinocarboxamide synthase: purC (SPN994039_00890).
9) 1-(5'-Phosphoribosyl)-5-amino-4-(N-succinocarboxamide)-imidazole <=> 1-(5'-Phosphoribosyl)-5-amino-4-imidazolecarboxamide. 1-(5'-Phosphoribosyl)-5-amino-4-(N-succinocarboxamide)-imidazole <=> Fumarate + 1-(5'-Phosphoribosyl)-5-amino-4-imidazolecarboxamide (R04559, EC 4.3.2.2). Catalysed by adenylosuccinate lyase: purB (SPN994039_01000).
10) 1-(5'-Phosphoribosyl)-5-amino-4-imidazolecarboxamide => 1-(5'-Phosphoribosyl)-5-formamido-4-imidazolecarboxamide. 10-Formyltetrahydrofolate + 1-(5'-Phosphoribosyl)-5-amino-4-imidazolecarboxamide <=> Tetrahydrofolate + 1-(5'-Phosphoribosyl)-5-formamido-4-imidazolecarboxamide (R04560, EC 2.1.2.3). Catalysed by phosphoribosylaminoimidazolecarboxamide formyltransferase / IMP cyclohydrolase: purH (SPN994039_00950).
11) 1-(5'-Phosphoribosyl)-5-formamido-4-imidazolecarboxamide <=> IMP. IMP + H2O <=> 1-(5'-Phosphoribosyl)-5-formamido-4-imidazolecarboxamide (R01127, EC 3.5.4.10). Catalysed by phosphoribosylaminoimidazolecarboxamide formyltransferase / IMP cyclohydrolase: purH.

[Guanine ribonucleotide biosynthesis, IMP => GDP,GTP (module M00050, complete in this genome)]
1) IMP => Xanthosine 5'-phosphate. IMP + NAD+ + H2O <=> Xanthosine 5'-phosphate + NADH + H+ (R01130, EC 1.1.1.205). Catalysed by IMP dehydrogenase: guaB (SPN994039_19630).
2) Xanthosine 5'-phosphate => GMP. ATP + Xanthosine 5'-phosphate + Ammonia <=> AMP + Diphosphate + GMP (R01230, EC 6.3.5.2). Catalysed by GMP synthase (glutamine-hydrolysing): guaA (SPN994039_12600). Alternatively: ATP + Xanthosine 5'-phosphate + L-Glutamine + H2O <=> AMP + Diphosphate + GMP + L-Glutamate (R01231, EC 6.3.5.2). Catalysed by GMP synthase (glutamine-hydrolysing): guaA.
3) GMP <=> GDP. ATP + GMP <=> ADP + GDP (R00332, EC 2.7.4.8). Catalysed by guanylate kinase: gmk (SPN994039_15170).
4) GDP <=> GTP. ATP + GDP <=> ADP + GTP (R00330, EC 2.7.4.6). Catalysed by nucleoside-diphosphate kinase: ndk (SPN994039_17130).

[Adenine ribonucleotide biosynthesis, IMP => ADP,ATP (module M00049, complete in this genome)]
1) IMP => N6-(1,2-Dicarboxyethyl)-AMP. GTP + IMP + L-Aspartate <=> GDP + Orthophosphate + N6-(1,2-Dicarboxyethyl)-AMP (R01135, EC 6.3.4.4). Catalysed by adenylosuccinate synthase: purA (SPN994039_00170).
2) N6-(1,2-Dicarboxyethyl)-AMP => AMP. N6-(1,2-Dicarboxyethyl)-AMP <=> Fumarate + AMP (R01083, EC 4.3.2.2). Catalysed by adenylosuccinate lyase: purB.
3) AMP <=> ADP. ATP + AMP <=> 2 ADP (R00127, EC 2.7.4.3). Catalysed by adenylate kinase: adk (SPN994039_02480).
4) ADP <=> ATP. ATP + NDP <=> ADP + Nucleoside triphosphate (R00331, EC 2.7.4.6). Catalysed by nucleoside-diphosphate kinase: ndk.

[Deoxyribonucleotide biosynthesis, ADP/GDP/CDP/UDP => dATP/dGTP/dCTP/dUTP (module M00053, complete in this genome)]
1) ADP => dADP. dADP + Thioredoxin disulfide + H2O <=> Thioredoxin + ADP (R02017, EC 1.17.4.1). Catalysed by ribonucleoside-diphosphate reductase alpha chain: SPN994039_10500; ribonucleoside-diphosphate reductase beta chain: SPN994039_10510.
2) dADP <=> dATP. ATP + dADP <=> ADP + dATP (R01137, EC 2.7.4.6). Catalysed by nucleoside-diphosphate kinase: ndk.
3) New starting compound: GDP => dGDP. dGDP + Thioredoxin disulfide + H2O <=> GDP + Thioredoxin (R02019, EC 1.17.4.1). Catalysed by ribonucleoside-diphosphate reductase alpha chain: SPN994039_10500; ribonucleoside-diphosphate reductase beta chain: SPN994039_10510.
4) dGDP <=> dGTP. ATP + dGDP <=> ADP + dGTP (R01857, EC 2.7.4.6). Catalysed by nucleoside-diphosphate kinase: ndk.
5) New starting compound: CDP => dCDP. dCDP + Thioredoxin disulfide + H2O <=> Thioredoxin + CDP (R02024, EC 1.17.4.1). Catalysed by ribonucleoside-diphosphate reductase alpha chain: SPN994039_10500; ribonucleoside-diphosphate reductase beta chain: SPN994039_10510.
6) dCDP => dCTP. ATP + dCDP <=> ADP + dCTP (R02326, EC 2.7.4.6). Catalysed by nucleoside-diphosphate kinase: ndk.
7) New starting compound: UDP => dUDP. dUDP + Thioredoxin disulfide + H2O <=> Thioredoxin + UDP (R02018, EC 1.17.4.1). Catalysed by ribonucleoside-diphosphate reductase alpha chain: SPN994039_10500; ribonucleoside-diphosphate reductase beta chain: SPN994039_10510.
8) dUDP => dUTP. ATP + dUDP <=> ADP + dUTP (R02331, EC 2.7.4.6). Catalysed by nucleoside-diphosphate kinase: ndk.

[Further reactions]
  Inosine <=> Hypoxanthine. Inosine + Orthophosphate <=> Hypoxanthine + alpha-D-Ribose 1-phosphate (R01863, EC 2.4.2.1). Catalysed by purine-nucleoside phosphorylase: punA (SPN994039_07360); purine-nucleoside phosphorylase: deoD (SPN994039_07380).
  Guanosine <=> Guanine. Guanosine + Orthophosphate <=> Guanine + alpha-D-Ribose 1-phosphate (R02147, EC 2.4.2.1). Catalysed by purine-nucleoside phosphorylase: punA; purine-nucleoside phosphorylase: deoD.
  D-Ribose 5-phosphate => 5-Phospho-alpha-D-ribose 1-diphosphate. ATP + D-Ribose 5-phosphate <=> AMP + 5-Phospho-alpha-D-ribose 1-diphosphate (R01049, EC 2.7.6.1). Catalysed by ribose-phosphate pyrophosphokinase: prsA1 (SPN994039_00730), prsA2 (SPN994039_09940).
  1-(5'-Phosphoribosyl)-5-amino-4-imidazolecarboxamide <=> 5-Amino-4-imidazolecarboxyamide. 1-(5'-Phosphoribosyl)-5-amino-4-imidazolecarboxamide + Diphosphate <=> 5-Amino-4-imidazolecarboxyamide + 5-Phospho-alpha-D-ribose 1-diphosphate (R04378, EC 2.4.2.7). Catalysed by adenine phosphoribosyltransferase: apt (SPN994039_13750).
  Hypoxanthine => IMP. IMP + Diphosphate <=> Hypoxanthine + 5-Phospho-alpha-D-ribose 1-diphosphate (R01132, EC 2.4.2.8). Catalysed by hypoxanthine phosphoribosyltransferase: hpt (SPN994039_00120).
  Adenine <=> Deoxyadenosine. Deoxyadenosine + Orthophosphate <=> Adenine + 2-Deoxy-D-ribose 1-phosphate (R02557, EC 2.4.2.1). Catalysed by purine-nucleoside phosphorylase: punA; purine-nucleoside phosphorylase: deoD.
  dAMP <=> dADP. ATP + dAMP <=> ADP + dADP (R01547, EC 2.7.4.3). Catalysed by adenylate kinase: adk.
  Deoxyinosine <=> Hypoxanthine. Deoxyinosine + Orthophosphate <=> Hypoxanthine + 2-Deoxy-D-ribose 1-phosphate (R02748, EC 2.4.2.1). Catalysed by purine-nucleoside phosphorylase: punA; purine-nucleoside phosphorylase: deoD.
  AMP <=> Adenine. AMP + Diphosphate <=> Adenine + 5-Phospho-alpha-D-ribose 1-diphosphate (R00190, EC 2.4.2.7). Catalysed by adenine phosphoribosyltransferase: apt.
  Adenosine <=> Adenine. Adenosine + Orthophosphate <=> Adenine + alpha-D-Ribose 1-phosphate (R01561, EC 2.4.2.1). Catalysed by purine-nucleoside phosphorylase: punA; purine-nucleoside phosphorylase: deoD.
  Xanthine => Xanthosine 5'-phosphate. Xanthosine 5'-phosphate + Diphosphate <=> Xanthine + 5-Phospho-alpha-D-ribose 1-diphosphate (R02142, EC 2.4.2.22, 2.4.2.8). Catalysed by hypoxanthine phosphoribosyltransferase: hpt; xanthine phosphoribosyltransferase: xpt (SPN994039_16130).
  Xanthosine <=> Xanthine. Xanthosine + Orthophosphate <=> Xanthine + alpha-D-Ribose 1-phosphate (R02297, EC 2.4.2.1). Catalysed by purine-nucleoside phosphorylase: punA; purine-nucleoside phosphorylase: deoD.
  Carbamoyl phosphate => HCO3- + Ammonia. ATP + Ammonia + HCO3- <=> ADP + Carbamoyl phosphate + H2O (R00150, EC 2.7.2.2). Catalysed by carbamate kinase: arcC (SPN994039_18900).
  ATP => dATP. ATP + Formate <=> dATP + CO2 + H2O (R11634, EC 1.1.98.6). Catalysed by ribonucleoside-triphosphate reductase (formate): nrdD (SPN994039_02210).
  GMP => IMP. IMP + Ammonia + NADP+ <=> GMP + NADPH + H+ (R01134, EC 1.7.1.7). Catalysed by GMP reductase: SPN994039_11080.
  Guanine => GMP. GMP + Diphosphate <=> Guanine + 5-Phospho-alpha-D-ribose 1-diphosphate (R01229, EC 2.4.2.22, 2.4.2.8). Catalysed by hypoxanthine phosphoribosyltransferase: hpt; xanthine phosphoribosyltransferase: xpt.
  dGTP => dGMP. dGTP + H2O <=> dGMP + Diphosphate (R01855, EC 3.6.1.-). Catalysed by XTP/dITP diphosphohydrolase: SPN994039_16440.
  dGMP <=> dGDP. ATP + dGMP <=> ADP + dGDP (R02090, EC 2.7.4.8). Catalysed by guanylate kinase: gmk.
  N6-Succino-2-amino-2'-deoxyadenylate => dZMP. N6-Succino-2-amino-2'-deoxyadenylate <=> dZMP + Fumarate (R12851, EC 4.3.2.2). Catalysed by adenylosuccinate lyase: purB.
  dZMP => dZDP. dZMP + ATP <=> dZDP + ADP (R12852, EC 2.7.4.8). Catalysed by guanylate kinase: gmk.
  dZDP => dZTP. dZDP + ATP <=> dZTP + ADP (R12853, EC 2.7.4.6). Catalysed by nucleoside-diphosphate kinase: ndk.
  Deoxyguanosine <=> Guanine. Deoxyguanosine + Orthophosphate <=> Guanine + 2-Deoxy-D-ribose 1-phosphate (R01969, EC 2.4.2.1). Catalysed by purine-nucleoside phosphorylase: punA; purine-nucleoside phosphorylase: deoD.
  GTP => Guanosine 3'-diphosphate 5'-triphosphate. ATP + GTP <=> AMP + Guanosine 3'-diphosphate 5'-triphosphate (R00429, EC 2.7.6.5). Catalysed by GTP diphosphokinase / guanosine-3',5'-bis(diphosphate) 3'-diphosphatase: relA (SPN994039_14310); GTP pyrophosphokinase: SPN994039_09960.
  Guanosine 3',5'-bis(diphosphate) <=> GDP. Guanosine 3',5'-bis(diphosphate) + H2O <=> GDP + Diphosphate (R00336, EC 3.1.7.2). Catalysed by GTP diphosphokinase / guanosine-3',5'-bis(diphosphate) 3'-diphosphatase: relA.
  GTP => dGTP. GTP + Formate <=> dGTP + CO2 + H2O (R11633, EC 1.1.98.6). Catalysed by ribonucleoside-triphosphate reductase (formate): nrdD.
  IDP <=> ITP. ATP + IDP <=> ADP + ITP (R00722, EC 2.7.4.6). Catalysed by nucleoside-diphosphate kinase: ndk.
  ITP => IMP. ITP + H2O <=> IMP + Diphosphate (R00720, EC 3.6.1.66). Catalysed by XTP/dITP diphosphohydrolase: SPN994039_16440.
  ADP-ribose => D-Ribose 5-phosphate. ADP-ribose + H2O <=> AMP + D-Ribose 5-phosphate (R01054, EC 3.6.1.13, 3.6.1.-). Catalysed by ADP-ribose diphosphatase: SPN994039_08800.
  alpha-D-Ribose 1-phosphate <=> D-Ribose 5-phosphate (R01057, EC 5.4.2.2, 5.4.2.7). Catalysed by phosphoglucomutase: pgm (SPN994039_03570), pgmA (SPN994039_13000); phosphopentomutase: deoB (SPN994039_07340).
  XTP => Xanthosine 5'-phosphate. XTP + H2O <=> Xanthosine 5'-phosphate + Diphosphate (R02720, EC 3.6.1.66). Catalysed by XTP/dITP diphosphohydrolase: SPN994039_16440.
  dIDP <=> dITP. ATP + dIDP <=> ADP + dITP (R03530, EC 2.7.4.6). Catalysed by nucleoside-diphosphate kinase: ndk.
  dITP => 2'-Deoxyinosine 5'-phosphate. dITP + H2O <=> 2'-Deoxyinosine 5'-phosphate + Diphosphate (R03531, EC 3.6.1.66). Catalysed by XTP/dITP diphosphohydrolase: SPN994039_16440.

[Modules complete in this genome]
  De novo purine biosynthesis, PRPP + glutamine => IMP (M00048)
  Adenine ribonucleotide biosynthesis, IMP => ADP,ATP (M00049)
  Guanine ribonucleotide biosynthesis, IMP => GDP,GTP (M00050)
  Deoxyribonucleotide biosynthesis, ADP/GDP/CDP/UDP => dATP/dGTP/dCTP/dUTP (M00053)
  PRPP biosynthesis, ribose-5P => PRPP (M00005)
